One subsystem of Path2Models BMID000000140334, a genome-scale metabolic model of Gluconacetobacter xylinus (strain NBRC 3288 / BCRC 11682 / LMG 1693): 8 reactions and 15 genes.
The model assigns no subsystems; reactions are grouped by the KEGG pathway of their KEGG reaction, so a group may be only a fragment of its pathway. Arrows are two-way because the pipeline did not curate directions.

- H(+) + beta-D-glucose 6-phosphate(2-) + ADP <-> ATP + D-glucopyranose in the intracellular. ATP:D-glucose 6-phosphotransferase (EC 2.7.1.1, 2.7.1.2), encoded by GLX_27370.
- H(+) + dTDP-4-dehydro-6-deoxy-L-mannose(2-) + NADPH <-> NADP(+) + dTDP-6-deoxy-beta-L-mannose in the intracellular. dTDP-6-deoxy-L-talose:NADP+ 4-oxidoreductase (EC 1.1.1.133, 1.1.1.134), encoded by GLX_27700 or MetaCyc_GHBT_2844_MONOMER.
- dTDP-4-dehydro-6-deoxy-L-mannose(2-) <-> dTDP-4-dehydro-6-deoxy-alpha-D-glucose in the intracellular. dTDP-4-dehydro-6-deoxy-D-glucose 3,5-epimerase (EC 5.1.3.13), encoded by GLX_27710 or MetaCyc_GHBT_1846_MONOMER or MetaCyc_GHBT_2845_MONOMER.
- H2O + dTDP-4-dehydro-6-deoxy-alpha-D-glucose <-> dTDP-alpha-D-glucose in the intracellular. dTDPglucose 4,6-hydro-lyase (EC 4.2.1.46), encoded by GLX_27890 or MetaCyc_GHBT_2863_MONOMER.
- H(+) + diphosphate(3-) + dTDP-alpha-D-glucose <-> H(+) + dTTP(3-) + alpha-D-glucose 1-phosphate(2-) in the intracellular. dTTP:alpha-D-glucose-1-phosphate thymidylyltransferase (EC 2.7.7.24, 2.7.7.33), encoded by GLX_27900 or MetaCyc_GHBT_2864_MONOMER.
- beta-D-glucose 6-phosphate(2-) <-> alpha-D-glucose 1-phosphate(2-) in the intracellular. alpha-D-Glucose 1-phosphate 1,6-phosphomutase (EC 5.4.2.2, 5.4.2.5), encoded by GLX_05310.
- beta-D-glucose 6-phosphate(2-) <-> 1D-myo-inositol 3-phosphate(2-) in the intracellular. 1D-myo-inositol-3-phosphate lyase (isomerizing) (EC 5.5.1.4), no gene assigned.
- H2O + 1D-myo-inositol 3-phosphate(2-) <-> myo-inositol + phosphate in the intracellular. 1D-myo-Inositol 3-phosphate phosphohydrolase (EC 3.1.3.25), encoded by GLX_00450 or GLX_20890 or MetaCyc_GHBT_551_MONOMER or MetaCyc_GHBT_2560_MONOMER.

Genes: GLX_27370, GLX_00450, GLX_20890, MetaCyc_GHBT_551_MONOMER, MetaCyc_GHBT_2560_MONOMER, GLX_27700, MetaCyc_GHBT_2844_MONOMER, GLX_27710, MetaCyc_GHBT_1846_MONOMER, MetaCyc_GHBT_2845_MONOMER, GLX_27890, MetaCyc_GHBT_2863_MONOMER, GLX_27900, MetaCyc_GHBT_2864_MONOMER, GLX_05310

Subsystem: Streptomycin biosynthesis